AGORA2 Carnobacterium maltaromaticum DSM 20342: Nucleotide interconversion
Organism: Carnobacterium maltaromaticum DSM 20342
55 reactions and 31 genes.

- 2,3-cyclic UMP(1-) + H2O -> 3-UMP(2-) + H+ in the cytosol. 2,3-Cyclic UMP 3-nucleotidohydrolase (EC 3.1.4.16), encoded by BR77_RS08675 or BR77_RS00540.
- 2,3-Cyclic CMP + H2O -> 3-cmp + H+ in the cytosol. 2,3-Cyclic CMP 3-nucleotidohydrolase (EC 3.1.4.16), encoded by BR77_RS08675 or BR77_RS00540.
- 2,3-Cyclic AMP + H2O -> 3-AMP(2-) + H+ in the cytosol. 2,3-Cyclic AMP 3-nucleotidohydrolase (EC 3.1.4.16), encoded by BR77_RS08675 or BR77_RS00540.
- 2,3-Cyclic GMP + H2O -> 3-GMP + H+ in the cytosol. 2,3-Cyclic GMP 3-nucleotidohydrolase (EC 3.1.4.16), encoded by BR77_RS08675 or BR77_RS00540.
- AMP + ATP <-> 2 ADP in the cytosol. Adenylate Kinase (EC 2.7.4.3), encoded by BR77_RS11920.
- ATP -> 3,5-cyclic AMP(1-) + Diphosphate in the cytosol. Adenylate Cyclase (EC 4.6.1.1), encoded by BR77_RS16525 or BR77_RS16525.
- ADPribose + H2O -> AMP + 2 H+ + alpha-D-Ribose 5-phosphate in the cytosol. ADPribose Diphosphatase (EC 3.6.1.13), encoded by BR77_RS05020.
- L-aspartate + GTP + IMP -> N6-(1,2-Dicarboxyethyl)-AMP + GDP + 2 H+ + phosphate in the cytosol. Adenylosuccinate Synthase (EC 6.3.4.4), encoded by BR77_RS10710.
- H2O + adenosine 3,5-bismonophosphate(4-) -> AMP + phosphate in the cytosol. 3, 5-Bisphosphate Nucleotidase (EC 3.1.3.7, 3.1.3.97), no gene assigned.
- ATP + Cytidine -> ADP + CMP + H+ in the cytosol. ATPcytidine 5-Phosphotransferase (EC 2.7.1.213, 2.7.1.48), encoded by BR77_RS04440.
- Cytidine + GTP -> CMP + GDP + H+ in the cytosol. cytidine kinase (GTP) (EC 2.7.1.213, 2.7.1.48), encoded by BR77_RS04440.
- Cytidine + ITP(3-) -> CMP + H+ + IDP(3-) in the cytosol. ITPcytidine 5-phosphotransferase (EC 2.7.4.14), encoded by BR77_RS03505.
- ATP + CMP <-> ADP + CDP in the cytosol. Cytidylate Kinase (CMP) (EC 2.7.4.14, 2.7.4.25), encoded by BR77_RS03505.
- CDP + Reduced thioredoxin -> dCDP + H2O + Oxidized thioredoxin in the cytosol. Ribonucleoside-Diphosphate Reductase (CDP) (EC 1.17.4.1), encoded by BR77_RS12105 and BR77_RS12095 and BR77_RS12100.
- ATP + dCMP <-> ADP + dCDP in the cytosol. Cytidylate Kinase (dCMP) (EC 2.7.4.13, 2.7.4.14, 2.7.4.25), encoded by BR77_RS03505.
- ATP + Deoxyuridine -> ADP + dUMP + H+ in the cytosol. Deoxyuridine Kinase (ATP:Deoxyuridine) (EC 2.7.1.145, 2.7.1.21), encoded by BR77_RS07400.
- dUMP + 5,10-Methylenetetrahydrofolate -> 7,8-Dihydrofolate + dTMP in the cytosol. Thymidylate Synthase (EC 2.1.1.45), encoded by BR77_RS03280.
- ATP + dTMP -> ADP + dTDP in the cytosol. DTMP Kinase (EC 2.7.4.12, 2.7.4.13, 2.7.4.9), encoded by BR77_RS12275.
- ATP + dTDP <-> ADP + dTTP in the cytosol. Nucleoside-Diphosphate Kinase (ATP:dTDP) (EC 2.7.4.6), no gene assigned.
- Deoxyuridine + phosphate <-> 2-Deoxy-D-ribose 1-phosphate + uracil in the cytosol. Deoxyuridine Phosphorylase (EC 2.4.2.1, 2.4.2.2, 2.4.2.3, 2.4.2.4), encoded by (BR77_RS14660 or BR77_RS03570 or BR77_RS03240) or BR77_RS14615.
- H2O + IMP + NAD+ -> H+ + NADH + Xanthosine 5-phosphate in the cytosol. IMP Dehydrogenase (EC 1.1.1.205), encoded by BR77_RS10050.
- ATP + L-glutamine + H2O + Xanthosine 5-phosphate -> AMP + L-glutamate + GMP + 2 H+ + Diphosphate in the cytosol. GMP Synthase (EC 6.3.5.2), encoded by BR77_RS14145.
- ATP + GMP <-> ADP + GDP in the cytosol. Guanylate Kinase (GMP:ATP) (EC 2.7.4.8), encoded by BR77_RS03920.
- dATP + GMP <-> dADP + GDP in the cytosol. guanylate kinase (GMPdATP) (EC 2.7.4.8), encoded by BR77_RS03920.
- ATP + dAMP(2-) <-> ADP + dADP in the cytosol. ATP:AMP Phosphotransferase Ec:2.7.4.11, encoded by BR77_RS11920.
- GMP + H2O -> Guanosine + phosphate in the cytosol. 5-Nucleotidase (GMP) (EC 3.1.3.5), encoded by BR77_RS18330 or BR77_RS10090.
- Guanosine + H2O -> Guanine + D-ribose in the cytosol. Guanosine ribohydrolase (EC 3.2.2.1), encoded by BR77_RS04610.
- H2O + Xanthosine 5-phosphate -> phosphate + xanthosine in the cytosol. 5-Nucleotidase (XMP) (EC 3.1.3.5), encoded by BR77_RS18330 or BR77_RS10090.
- phosphate + xanthosine <-> alpha-D-Ribose 1-phosphate + Xanthine in the cytosol. Purine-Nucleoside Phosphorylase (Xanthosine) (EC 2.4.2.-, 2.4.2.1), encoded by BR77_RS03240 or BR77_RS03570 or BR77_RS14660.
- Adenosine + phosphate <-> Adenine + alpha-D-Ribose 1-phosphate in the cytosol. Purine-Nucleoside Phosphorylase (Adenosine) (EC 2.4.2.1), encoded by BR77_RS03240 or BR77_RS03570 or BR77_RS14660.
- Adenine + H2O + H+ -> Hypoxanthine + Ammonium in the cytosol. adenine deaminase (EC 3.5.4.2), encoded by BR77_RS11525.
- H2O + xanthosine -> D-ribose + Xanthine in the cytosol. Xanthosine hydrolase (EC 3.2.2.8), encoded by BR77_RS04610.
- H2O + Inosine -> Hypoxanthine + D-ribose in the cytosol. Inosine hydrolase (EC 3.2.2.8), encoded by BR77_RS04610.
- ATP + GDP <-> ADP + GTP in the cytosol. Nucleoside-Diphosphate Kinase (ATP:GDP) (EC 2.7.4.6), no gene assigned.
- ATP + UDP <-> ADP + UTP in the cytosol. Nucleoside-Diphosphate Kinase (ATP:UDP) (EC 2.7.4.6), no gene assigned.
- ATP + Ammonium + UTP -> ADP + CTP + 2 H+ + phosphate in the cytosol. CTP Synthase (NH3) (EC 6.3.4.2), encoded by BR77_RS14495.
- CTP + Reduced thioredoxin -> dCTP + H2O + Oxidized thioredoxin in the cytosol. ribonucleoside-triphosphate reductase (CTP) (EC 1.17.4.2), encoded by BR77_RS05300.
- Cytidine + UTP -> CMP + H+ + UDP in the cytosol. UTPcytidine 5-phosphotransferase (EC 2.7.1.48), encoded by BR77_RS04440.
- Reduced thioredoxin + UTP -> dUTP + H2O + Oxidized thioredoxin in the cytosol. ribonucleoside-triphosphate reductase (UTP) (EC 1.17.4.2), encoded by BR77_RS05300.
- AMP + H2O -> Adenosine + phosphate in the cytosol. 5-Nucleotidase (AMP) (EC 3.1.3.5), encoded by BR77_RS18330 or BR77_RS10090.
- ADP + Reduced thioredoxin -> dADP + H2O + Oxidized thioredoxin in the cytosol. Ribonucleoside-Diphosphate Reductase (ADP) (EC 1.17.4.1), encoded by BR77_RS12105 and BR77_RS12095 and BR77_RS12100.
- GDP + Reduced thioredoxin -> dGDP + H2O + Oxidized thioredoxin in the cytosol. Ribonucleoside-Diphosphate Reductase (GDP) (EC 1.17.4.1), encoded by BR77_RS12105 and BR77_RS12095 and BR77_RS12100.
- ATP + dGMP <-> ADP + dGDP in the cytosol. Deoxyguanylate Kinase (dGMP:ATP) (EC 2.7.4.12, 2.7.4.13, 2.7.4.8), encoded by BR77_RS03920.
- Reduced thioredoxin + UDP -> dUDP + H2O + Oxidized thioredoxin in the cytosol. Ribonucleoside-Diphosphate Reductase (UDP) (EC 1.17.4.1), encoded by BR77_RS12105 and BR77_RS12095 and BR77_RS12100.
- ATP + Reduced thioredoxin -> dATP + H2O + Oxidized thioredoxin in the cytosol. ribonucleoside-triphosphate reductase (ATP) (EC 1.17.4.2), encoded by BR77_RS05300.
- GTP + Reduced thioredoxin -> dGTP + H2O + Oxidized thioredoxin in the cytosol. ribonucleoside-triphosphate reductase (GTP) (EC 1.17.4.2), encoded by BR77_RS05300.
- dGTP + H2O -> Deoxyguanosine + triphosphate(5-) in the cytosol. Nucleoside triphosphate tripolyhydrolase (EC 3.1.5.1), encoded by BR77_RS05700 or BR77_RS14460.
- ATP + Deoxyguanosine -> ADP + dGMP + H+ in the cytosol. ATP:Deoxyguanosine 5-Phosphotransferase (EC 2.7.1.113), encoded by BR77_RS15885 and BR77_RS15885.
- dGMP + H2O -> Deoxyguanosine + phosphate in the cytosol. 5-Nucleotidase (dGMP) (EC 3.1.3.5, 3.1.3.89), encoded by BR77_RS18330 or BR77_RS10090.
- AMP + triphosphate(5-) <-> ADP + Diphosphate in the cytosol. adenylate kinase (Inorganic triphosphate) (EC 2.7.4.3), encoded by BR77_RS11920.
- ATP + Thymidine -> ADP + dTMP + H+ in the cytosol. Thymidine Kinase (ATP:Thymidine) (EC 2.7.1.145, 2.7.1.21), encoded by BR77_RS07400.
- ATP + UMP <-> ADP + UDP in the cytosol. UMP Kinase (EC 2.7.4.14, 2.7.4.22, 2.7.4.4), no gene assigned.
- 2-deoxyadenosine + H2O + H+ -> Deoxyinosine + Ammonium in the cytosol. Deoxyadenosine Deaminase (EC 3.5.4.4), encoded by BR77_RS09525.
- ATP + 2-deoxyadenosine -> ADP + dAMP(2-) + H+ in the cytosol. Deoxyadenosine Kinase (EC 2.7.1.145, 2.7.1.74, 2.7.1.76), encoded by BR77_RS15885 and BR77_RS15885.
- dAMP(2-) + H2O -> 2-deoxyadenosine + phosphate in the cytosol. 5-Nucleotidase (dAMP) (EC 3.1.3.5, 3.1.3.89), encoded by BR77_RS18330 or BR77_RS10090.